Cholesterol metabolism in Dyadobacter fermentans DSM 18053
Subsystem of AGORA 1.03 Dyadobacter fermentans DSM 18053, a genome-scale metabolic model of Dyadobacter fermentans DSM 18053. It holds 4 reactions and 4 genes.

1. Dimethylallyltranstransferase (DMATT), EC 2.5.1.1
   Dimethylallyl diphosphate + Isopentenyl diphosphate -> Geranyl diphosphate + Diphosphate  (cytosol)
   Genes: g.1690.peg.4877 and g.1690.peg.4877 and g.1690.peg.2230 and unknown gene

2. Geranyltranstransferase (GRTT), EC 2.5.1.10
   Geranyl diphosphate + Isopentenyl diphosphate -> Farnesyl diphosphate + Diphosphate  (cytosol)
   Genes: g.1690.peg.4877 and g.1690.peg.4877 and unknown gene and g.1690.peg.2230

3. Farnesyltranstransferase (FRTT), EC 2.5.1.29
   Farnesyl diphosphate + Isopentenyl diphosphate -> 2-trans,6-trans,10-trans-geranylgeranyl diphosphate(3-) + Diphosphate  (cytosol)
   Genes: g.1690.peg.4877 or g.1690.peg.2230 or g.1690.peg.1212

4. Farnesyltranstransferase (Trans, Trans, Cis-Geranylgeranyl Diphosphate-Generating) (FT), EC 2.5.1.-
   Farnesyl diphosphate + Isopentenyl diphosphate -> Diphosphate + trans,trans,cis-Geranylgeranyl diphosphate  (cytosol)
   Genes: g.1690.peg.3566